Pathway: Cationic antimicrobial peptide (CAMP) resistance - Borreliella afzelii HLJ01
KEGG pathway bafh01503
Organism: Borreliella afzelii HLJ01 (Prokaryotes > Bacteria > Spirochaetota > Borreliella)
Genes are placed on KEGG's reference pathway by orthology. The organism may not use every step.
Class: Human Diseases > Drug resistance: antimicrobial

Cationic antimicrobial peptides (CAMPs) play an important role in host defense against microbial infection and are key components of the innate immune response. These are found among all classes of life ranging from prokaryotes to humans. In addition to the natural peptides, thousands of synthetic variants have been produced. CAMPs weaken the integrity of the bacterial inner and outer membranes and subsequently kill bacterial cells. On the other hand, bacteria have developed a number of mechanisms against CAMPs. These resistance mechanisms include decreased affinity to CAMPs by substitution of anionic cell surface constituents with cationic molecules; biosynthesis and crosslinking of cell envelope components; external trapping mechanisms that bind or neutralize the CAMPs by direct secretion of proteins, or the release of CAMPs binding molecules from the host cell surface; membrane efflux pumps; and production of peptidases.

[Genes]
* BafHLJ01_0734: hypothetical protein [K01448; EC 3.5.1.28]
* BafHLJ01_0689: N-acetylmuramoyl-L-alanine amidase, putative [K01448; EC 3.5.1.28]
* htrA (BafHLJ01_0108): periplasmic serine protease DO [K04771; EC 3.4.21.107]
* mtrC (BafHLJ01_0146): membrane fusion protein [K03585]
